The Consensus Genome-Scale Metabolic Model of Yeast (hongzhonglu/AlphaGEM): Transport [c, g]
Organism: Saccharomyces cerevisiae S288C
17 reactions and 5 genes.

reaction | equation | compartment | EC | gene rule | PMID
r_1165: GDP-mannose antiport | GDP-alpha-D-mannose [cytoplasm] + GMP [Golgi] => GDP-alpha-D-mannose [Golgi] + GMP [cytoplasm] | several | - | VRG4 [YGL225W] | 9395539
r_1803: GDP-alpha-D-mannose transport | GDP-alpha-D-mannose [cytoplasm] <=> GDP-alpha-D-mannose [Golgi] | several | - | VRG4 [YGL225W] | -
r_1271: UDPgalactose transport | UDP-D-galactose [cytoplasm] => UDP-D-galactose [Golgi] | several | - | HUT1 [YPL244C] | 11284009
r_1801: GDP transport | GDP [Golgi] <=> GDP [cytoplasm] | several | - | - | -
r_1826: H+ diffusion | H+ [cytoplasm] <=> H+ [Golgi] | several | - | - | -
r_2095: water diffusion | H2O [cytoplasm] <=> H2O [Golgi] | several | - | - | -
r_4051: ceramide transport | ceramide backbone [Golgi] => ceramide backbone [cytoplasm] | several | - | - | -
r_4052: inositol phosphomannosylinositol phosphoceramide transport | inositol phosphomannosylinositol phosphoceramide backbone [Golgi] => inositol phosphomannosylinositol phosphoceramide backbone [cytoplasm] | several | - | - | -
r_4053: inositol-P-ceramide transport | inositol-P-ceramide backbone [Golgi] => inositol-P-ceramide backbone [cytoplasm] | several | - | - | -
r_4054: mannosylinositol phosphorylceramide transport | mannosylinositol phosphorylceramide backbone [Golgi] => mannosylinositol phosphorylceramide backbone [cytoplasm] | several | - | - | -
r_4238: Calcium-transporting ATPase 2 (EC 3.6.3.8) (Golgi Ca(2+)-ATPase) | H2O [Golgi] + Ca(2+) [cytoplasm] + ATP [Golgi] => H+ [Golgi] + phosphate [Golgi] + Ca(2+) [Golgi] + ADP [Golgi] | several | 3.6.3.8 | PMR1 [YGL167C] | -
r_4263: Anion/proton exchange transporter GEF1 (CLC protein GEF1) (ClC-A) (ClC-Y1) (Voltage-gated chloride channel) [Cleaved into: GEF1 N-terminal; GEF1 C-terminal] | chloride [Golgi] <=> chloride [cytoplasm] | several | - | GEF1 [YJR040W] | -
r_4334: Copper-transporting ATPase (EC 3.6.3.54) (Cu(2+)-ATPase) | ATP [cytoplasm] + H2O [cytoplasm] + Cu2(+) [cytoplasm] => ADP [cytoplasm] + H+ [cytoplasm] + phosphate [cytoplasm] + Cu2(+) [Golgi] | several | 3.6.3.54 | CCC2 [YDR270W] | -
r_4607: phosphate transport | phosphate [cytoplasm] <=> phosphate [Golgi] | several | - | - | -
r_4609: UDP transport | UDP [cytoplasm] <=> UDP [Golgi] | several | - | - | -
r_4611: UMP transport | UMP [cytoplasm] <=> UMP [Golgi] | several | - | - | -
r_4628: UDP-N-acetyl-alpha-D-glucosamine transport | UDP-N-acetyl-alpha-D-glucosamine [cytoplasm] <=> UDP-N-acetyl-alpha-D-glucosamine [Golgi] | several | - | - | -

Genes: VRG4, HUT1, PMR1, GEF1, CCC2